Organism: Mus musculus
Category: Metabolic

## Summary
A triglyceride (TG, triacylglycerol, TAG, or triacylglyceride) is an ester derived from glycerol and three fatty acids. Triglycerides are the main constituents of body fat in humans and other animals, as well as vegetable fat. They are also present in the blood to enable the bidirectional transference of adipose fat and blood glucose from the liver, and are a major component of human skin oils (Wikipedia). De novo biosynthesis of triglycerides is also known as the phosphatidic acid pathway, and it is mainly associated with the liver and adipose tissue. All membrane-localized enzymes are coloured dark green in the image. First, dihydroxyacetone phosphate (or glycerone phosphate) from glycolysis is used by the cytosolic enzyme glycerol-3-phosphate dehydrogenase [NAD(+)] to synthesize sn-glycerol 3-phosphate. Second, the mitochondrial outer membrane enzyme glycerol-3-phosphate acyltransferase esterifies an acyl-group to the sn-1 position of sn-glycerol 3-phosphate to form 1-acyl-sn-glycerol 3-phosphate (lysophosphatidic acid or LPA). The next three steps are localized to the endoplasmic reticulum membrane. The enzyme 1-acyl-sn-glycerol-3-phosphate acyltransferase converts LPA into phosphatidic acid (1,2-diacyl-sn-glycerol 3-phosphate) by esterifying an acyl-group to the sn-2 position of the glycerol backbone. Next, magnesium-dependent phosphatidate phosphatase catalyzes the conversion of phosphatidic acid into diacylglycerol. Last, the enzyme diacylglycerol O-acyltransferase synthesizes triacylglycerol from diacylglycerol and a fatty acyl-CoA.

## Proteins
Diacylglycerol O-acyltransferase 1 (Dgat1, Q9Z2A7); Glycerol-3-phosphate acyltransferase 1, mitochondrial (Gpam, Q61586); Phosphatidate phosphatase LPIN1 (Lpin1, Q91ZP3); 1-acyl-sn-glycerol-3-phosphate acyltransferase beta (Agpat2, Q8K3K7); Glycerol-3-phosphate dehydrogenase [NAD(+)], cytoplasmic (Gpd1, P13707)

## Metabolites
Clupanodonoyl-CoA; Coenzyme A; DG(22:0/22:5(4Z,7Z,10Z,13Z,16Z)/0:0); Dihydroxyacetone phosphate; Docosanoyl-CoA; Glycerol 3-phosphate; Hydrogen Ion; LPA(22:0/0:0); NAD; NADH; Osbondoyl-CoA; PA(22:0/22:5(4Z,7Z,10Z,13Z,16Z)); Phosphate; TG(22:0/22:5(4Z,7Z,10Z,13Z,16Z)/22:5(7Z,10Z,13Z,16Z,19Z)); Water

## Steps
1. NADH + Dihydroxyacetone phosphate + Hydrogen Ion => NAD + Glycerol 3-phosphate; catalyst: Glycerol-3-phosphate dehydrogenase [NAD(+)], cytoplasmic (Gpd1)
2. Docosanoyl-CoA + Glycerol 3-phosphate => Coenzyme A + LPA(22:0/0:0); catalyst: Glycerol-3-phosphate acyltransferase 1, mitochondrial (Gpam)
3. Transport: LPA(22:0/0:0) [Mitochondrial Outer Membrane] => LPA(22:0/0:0) [Endoplasmic Reticulum Membrane]
4. Osbondoyl-CoA + LPA(22:0/0:0) => Coenzyme A + PA(22:0/22:5(4Z,7Z,10Z,13Z,16Z)); catalyst: 1-acyl-sn-glycerol-3-phosphate acyltransferase beta (Agpat2)
5. Water + PA(22:0/22:5(4Z,7Z,10Z,13Z,16Z)) => DG(22:0/22:5(4Z,7Z,10Z,13Z,16Z)/0:0) + Phosphate; catalyst: Phosphatidate phosphatase LPIN1 (Lpin1)
6. DG(22:0/22:5(4Z,7Z,10Z,13Z,16Z)/0:0) + Clupanodonoyl-CoA => Coenzyme A + TG(22:0/22:5(4Z,7Z,10Z,13Z,16Z)/22:5(7Z,10Z,13Z,16Z,19Z)); catalyst: Diacylglycerol O-acyltransferase 1 (Dgat1)

## Linked pathways
Glycolysis via Dihydroxyacetone phosphate

Pathway: De Novo Triacylglycerol Biosynthesis TG(22:0/22:5(4Z,7Z,10Z,13Z,16Z)/22:5(7Z,10Z,13Z,16Z,19Z)) (SMP0068270, PW069280)